Cysteine and methionine metabolism in Prevotella fusca JCM 17724
Subsystem of KBase model GCF_001262015.1, a genome-scale metabolic model of Prevotella fusca JCM 17724. It holds 11 reactions and 12 genes.
The model file names no subsystems; reactions are grouped by the subsystem or pathway that their identifiers have in BiGG, VMH, KEGG or MetaCyc, so a group may be only a fragment of its pathway.

1. acetyl-CoA:L-serine O-acetyltransferase, EC 2.3.1.30
   Acetyl-CoA + L-Serine → CoA + O-Acetyl-L-serine  (cytosol)
   Genes: ADJ77_RS05230 and ADJ77_RS09930

2. O3-acetyl-L-serine:hydrogen-sulfide 2-amino-2-carboxyethyltransferase, EC 2.5.1.47, 2.5.1.65
   H2S + O-Acetyl-L-serine → Acetate + L-Cysteine  (cytosol)
   Genes: ADJ77_RS00715

3. Methylthioadenosine methylthioribohydrolase, EC 3.2.2.16, 3.2.2.9
   H2O + 5-Methylthioadenosine ⇌ Adenine + 5-Methylthio-D-ribose  (cytosol)
   Genes: ADJ77_RS07750

4. S-Adenosyl-L-homocysteine homocysteinylribohydrolase, EC 3.2.2.9
   H2O + S-Adenosyl-homocysteine ⇌ Adenine + S-Ribosylhomocysteine  (cytosol)
   Genes: ADJ77_RS07750

5. O-acetyl-L-homoserine:hydrogen sulfide S-(3-amino-3-carboxypropyl)transferase, EC 2.5.1.49, 4.2.99.10
   H2S + O-Acetyl-L-homoserine → Acetate + Homocysteine  (cytosol)
   Genes: ADJ77_RS11905

6. 5-Methyltetrahydrofolate:L-homocysteine S-methyltransferase, EC 2.1.1.13
   Homocysteine + 5-Methyltetrahydrofolate ⇌ L-Methionine + Tetrahydrofolate  (cytosol)
   Genes: ADJ77_RS09420 and ADJ77_RS09425 and ADJ77_RS08855

7. ATP:L-methionine S-adenosyltransferase, EC 2.5.1.6
   H2O + ATP + L-Methionine → Phosphate + PPi + S-Adenosyl-L-methionine + H+  (cytosol)
   Genes: ADJ77_RS07200 and ADJ77_RS10425

8. L-methionine:oxidized-thioredoxin S-oxidoreductase, EC 1.8.4.13, 1.8.4.14
   H2O + L-Methionine + trdox ⇌ L-Methionine S-oxide + trdrd  (cytosol)
   Genes: ADJ77_RS09095

9. O-acetyl-L-homoserine acetate-lyase (L-homocysteine forming)
   H2S2O3 + O-Acetyl-L-homoserine + trdrd → Acetate + H+ + Sulfite + Homocysteine + trdox  (cytosol)
   Genes: ADJ77_RS11905

10. Succinyl-CoA:L-homoserine O-succinyltransferase, EC 2.3.1.46
   Succinyl-CoA + L-Homoserine → CoA + O-Succinyl-L-homoserine  (cytosol)
   Genes: ADJ77_RS07550

11. O4-succinyl-L-homoserine:hydrogen sulfide S-(3-amino-3-carboxypropyl)transferase, EC 2.5.1.-, 2.5.1.48
   H2S + O-Succinyl-L-homoserine → Succinate + Homocysteine  (cytosol)
   Genes: ADJ77_RS11905